One subsystem of Unified Creole Potato Metabolic Model (oquinterol/GEMs-Phureja-Creole), a genome-scale metabolic model of an organism or community that the file does not name: 5 reactions and 13 genes.
The model file names no subsystems; reactions are grouped by the subsystem or pathway that their identifiers have in BiGG, VMH, KEGG or MetaCyc, so a group may be only a fragment of its pathway.

reaction | equation | compartment | EC | gene rule | PMID
(S)-Malate:NADP+ oxidoreductase(oxaloacetate-decarboxylating) | NAD + L-Malate <=> NADH + CO2 + Pyruvate | m0 | 1.1.1.38, 1.1.1.39 | g121483.t1 or g22380.t1 | -
(S)-Malate:NADP+ oxidoreductase(oxaloacetate-decarboxylating) | NADP + L-Malate <=> NADPH + CO2 + Pyruvate | cytosol | 1.1.1.40 | g121483.t1 or g134164.t1 or g136173.t1 or g169945.t1 or g189536.t1 or g202685.t1 or g204129.t1 or g73733.t1 or g76783.t1 or g85815.t1 | -
(S)-Malate:NADP+ oxidoreductase(oxaloacetate-decarboxylating) | NADP + L-Malate <=> NADPH + CO2 + Pyruvate | d0 | 1.1.1.40 | g121483.t1 or g134164.t1 or g136173.t1 or g169945.t1 or g189536.t1 or g202685.t1 or g204129.t1 or g73733.t1 or g76783.t1 or g85815.t1 | -
ATP:pyruvate,orthophosphate phosphotransferase | ATP + Phosphate + Pyruvate <=> PPi + AMP + Phosphoenolpyruvate + 2 H+ | d0 | 2.7.9.1 | g20838.t1 | -
L-Malate glyoxylate-lyase (CoA-acetylating) | CoA + H+ + L-Malate <=> H2O + Acetyl-CoA + Glyoxalate | cytosol | 2.3.3.9, 4.1.3.2 | MS [g46390.t1] or MS [g46391.t1] or MS [g46392.t1] | -

Genes: g20838.t1, g121483.t1, g22380.t1, g134164.t1, g136173.t1, g169945.t1, g189536.t1, g202685.t1, g204129.t1, g73733.t1, g76783.t1, g85815.t1, MS

Subsystem: Pyruvate metabolism